EMBL GEMs Vibrio alginolyticus RM 24 2: Arginine and proline metabolism
Organism: Vibrio alginolyticus RM 24 2
26 reactions and 25 genes.
The model file names no subsystems; reactions are grouped by the subsystem or pathway that their identifiers have in BiGG, VMH, KEGG or MetaCyc, so a group may be only a fragment of its pathway.

- N2-Acetyl-L-ornithine + H2O -> Acetate + Ornithine in the cytosol. Acetylornithine deacetylase (EC 3.5.1.16), encoded by WP_053309578.1.
- Carbamoyl phosphate + Ornithine <-> L-Citrulline + H+ + Phosphate in the cytosol. Ornithine carbamoyltransferase (EC 2.1.3.3), encoded by WP_053309451.1 or WP_053309631.1.
- L-Aspartate + ATP + L-Citrulline -> AMP + N(omega)-(L-Arginino)succinate + H+ + Diphosphate in the cytosol. Argininosuccinate synthase (EC 6.3.4.5), encoded by WP_053309574.1 or WP_053309575.1.
- N(omega)-(L-Arginino)succinate <-> L-Arginine + Fumarate in the cytosol. Argininosuccinate lyase (EC 4.3.2.1), encoded by WP_053309574.1.
- L-Arginine + H+ -> Agmatine + CO2 in the cytosol. Arginine decarboxylase (EC 4.1.1.19), encoded by WP_053311177.1.
- Agmatine + H2O -> Putrescine + Urea in the cytosol. Agmatinase (EC 3.5.3.11), encoded by WP_053311056.1.
- L-Arginine + Succinyl-CoA -> CoA + H+ + N2-Succinyl-L-arginine in the cytosol. Arginine succinyltransferase (EC 2.3.1.109), encoded by WP_053309544.1.
- 2 H+ + 2 H2O + N2-Succinyl-L-arginine -> CO2 + 2 Ammonium + N2-Succinyl-L-ornithine in the cytosol. Succinylarginine dihydrolase (EC 3.5.3.23), encoded by WP_053309545.1.
- 2-Oxoglutarate + N2-Succinyl-L-ornithine -> L-Glutamate + N2-Succinyl-L-glutamate 5-semialdehyde in the cytosol. Succinylornithine transaminase (EC 2.6.1.81), encoded by WP_053309545.1.
- Acetyl-CoA + L-Glutamate -> N-Acetyl-L-glutamate + CoA + H+ in the cytosol. N-acetylglutamate synthase (EC 2.3.1.1), encoded by WP_053310873.1.
- N-Acetyl-L-glutamate + ATP -> N-Acetyl-L-glutamyl 5-phosphate + ADP in the cytosol. Acetylglutamate kinase (EC 2.7.2.8), encoded by WP_053309576.1.
- N-Acetyl-L-glutamate 5-semialdehyde + NADP+ + Phosphate <-> N-Acetyl-L-glutamyl 5-phosphate + H+ + NADPH in the cytosol. N-acetyl-g-glutamyl-phosphate reductase (EC 1.2.1.38), encoded by WP_053309577.1.
- N2-Acetyl-L-ornithine + 2-Oxoglutarate <-> N-Acetyl-L-glutamate 5-semialdehyde + L-Glutamate in the cytosol. Acetylornithine transaminase (EC 2.6.1.11), encoded by WP_053309545.1.
- N-Acetyl-L-glutamate 5-semialdehyde + H2O -> Acetate + L-Glutamate 5-semialdehyde in the cytosol. N-acetylornithine deacetylase, encoded by WP_053309578.1.
- L-Glutamate 5-semialdehyde -> 1-Pyrroline-5-carboxylate + H+ + H2O in the cytosol. L-glutamate 5-semialdehyde dehydratase (spontaneous), spontaneous (no gene).
- 1-Pyrroline-5-carboxylate + 2 H2O + NAD+ -> L-Glutamate + H+ + NADH in the cytosol. 1-pyrroline-5-carboxylate dehydrogenase (EC 1.5.1.12), encoded by WP_053308963.1.
- ATP + L-Glutamate -> ADP + L-Glutamate 5-phosphate in the cytosol. Glutamate 5-kinase (EC 2.7.2.11), encoded by WP_053310906.1.
- L-Glutamate 5-phosphate + H+ + NADPH -> L-Glutamate 5-semialdehyde + NADP+ + Phosphate in the cytosol. Glutamate-5-semialdehyde dehydrogenase (EC 1.2.1.41), encoded by WP_053310907.1.
- 1-Pyrroline-5-carboxylate + 2 H+ + NADPH -> NADP+ + L-Proline in the cytosol. Pyrroline-5-carboxylate reductase (EC 1.5.1.2), encoded by WP_053308739.1.
- FAD + L-Proline -> 1-Pyrroline-5-carboxylate + FADH2 + H+ in the cytosol. Proline dehydrogenase (EC 1.5.99.8), encoded by WP_053308963.1.
- H2O + NAD+ + N2-Succinyl-L-glutamate 5-semialdehyde -> 2 H+ + NADH + N2-Succinyl-L-glutamate in the cytosol. Succinylglutamic semialdehyde dehydrogenase (EC 1.2.1.71), encoded by WP_053309543.1.
- H2O + N2-Succinyl-L-glutamate -> L-Glutamate + Succinate in the cytosol. Succinylglutamate desuccinylase (EC 3.5.1.96), encoded by WP_053309378.1.
- Ornithine -> Ammonium + L-Proline in the cytosol. Ornithine cyclodeaminase (EC 4.3.1.12), encoded by WP_053309219.1.
- H2O + L-Prolinylglycine -> Glycine + L-Proline in the cytosol. Aminopeptidase (pro-gly), encoded by WP_053309443.1 or WP_053310400.1 or WP_053310901.1 or WP_053311563.1.
- L-Arginine + H+ -> Agmatine + CO2 in the periplasm. Arginine decarboxylase (EC 4.1.1.19), encoded by WP_053311177.1.
- 2 ATP + L-Glutamine + H2O + Bicarbonate -> 2 ADP + Carbamoyl phosphate + L-Glutamate + 2 H+ + Phosphate in the cytosol. Carbamoyl-phosphate synthase (glutamine-hydrolysing) (EC 6.3.5.5), encoded by WP_053310791.1 or WP_053310792.1 or (WP_053310791.1 and WP_053310792.1).

Genes: WP_053309576.1, WP_053310873.1, WP_053309578.1, WP_053309545.1, WP_053311056.1, WP_053309577.1, WP_053309443.1, WP_053310400.1, WP_053310901.1, WP_053311563.1, WP_053311177.1, WP_053309574.1, WP_053309575.1, WP_053309544.1, WP_053310791.1, WP_053310792.1, WP_053310907.1, WP_053310906.1, WP_053309451.1, WP_053309631.1, WP_053309219.1, WP_053308963.1, WP_053308739.1, WP_053309378.1, WP_053309543.1